One subsystem of Achromobacter xylosoxidans PCF1_G1387 (cristalzucsd/Achromobacter_xylosoxidans), a genome-scale metabolic model of Achromobacter xylosoxidans: 11 reactions and 23 genes.
The model file names no subsystems; reactions are grouped by the subsystem or pathway that their identifiers have in BiGG, VMH, KEGG or MetaCyc, so a group may be only a fragment of its pathway.

1. Fumarate reductase, EC 1.3.99.1
   Fumarate + 2-Demethylmenaquinol 8 -> 2-Demethylmenaquinone 8 + Succinate  (cytoplasm)
   Genes: fig|222.276.peg.3460 or fig|222.276.peg.4450 or fig|222.276.peg.4450

2. Succinyl-CoA synthetase (ADP-forming), EC 6.2.1.5
   ATP + Succinate + CoA <-> ADP + Phosphate + Succinyl-CoA  (cytoplasm)
   Genes: fig|222.276.peg.2356 and fig|222.276.peg.2355

3. Fumarase, EC 4.2.1.2
   Fumarate + H2O <-> L-Malate  (cytoplasm)
   Genes: fig|222.276.peg.4624 or fig|222.276.peg.4624 or fig|222.276.peg.4624

4. Malate dehydrogenase, EC 1.1.1.37, 1.1.1.299
   NAD+ + L-Malate <-> H+ + Oxaloacetate + NADH  (cytoplasm)
   Genes: fig|222.276.peg.3520 or fig|222.276.peg.2597 or fig|222.276.peg.2042 or fig|222.276.peg.178

5. Citrate synthase, EC 2.3.3.16, 2.3.3.1, 2.3.3.3
   Acetyl-CoA + H2O + Oxaloacetate -> H+ + Citrate + CoA  (cytoplasm)
   Genes: fig|222.276.peg.2590

6. Aconitase (half-reaction A, Citrate hydro-lyase), EC 4.2.1.3
   Citrate <-> H2O + Cis-Aconitate  (cytoplasm)
   Genes: fig|222.276.peg.5703 or fig|222.276.peg.2449 or fig|222.276.peg.4961

7. Aconitase (half-reaction B, Isocitrate hydro-lyase), EC 4.2.1.3
   H2O + Cis-Aconitate <-> Isocitrate  (cytoplasm)
   Genes: fig|222.276.peg.5703 or fig|222.276.peg.2449 or fig|222.276.peg.4961

8. Isocitrate dehydrogenase (NADP), EC 1.1.1.42
   NADP+ + Isocitrate <-> 2-Oxoglutarate + NADPH + CO2  (cytoplasm)
   Genes: fig|222.276.peg.1240 or fig|222.276.peg.2898

9. 2-Oxogluterate dehydrogenase, EC 1.2.1.52, 2.3.1.61, 1.8.1.4, 1.2.4.2
   2-Oxoglutarate + NAD+ + CoA -> NADH + CO2 + Succinyl-CoA  (cytoplasm)
   Genes: fig|222.276.peg.2579 or fig|222.276.peg.2577 or (fig|222.276.peg.2576 and fig|222.276.peg.1607 and fig|222.276.peg.1557 and fig|222.276.peg.881 and fig|222.276.peg.4485)

10. Malate dehydrogenase (ubiquinone 8 as acceptor)
   L-Malate + Ubiquinone-8 -> Ubiquinol-8 + Oxaloacetate  (cytoplasm)
   Genes: fig|222.276.peg.1141

11. Malate oxidase, EC 1.1.5.4
   O2 + L-Malate -> Hydrogen peroxide + Oxaloacetate  (cytoplasm)
   Genes: fig|222.276.peg.1141

Subsystem: Citric Acid Cycle